adenosine deoxyribonucleotides de novo biosynthesis II in an organism or community that the file does not name
Subsystem of DL (cumbof/muODE), a genome-scale metabolic model of an organism or community that the file does not name. It holds 16 reactions and 2 genes.

- ATP + 2'-Deoxy-5-hydroxymethylcytidine-5'-diphosphate ⇌ ADP + 2'-Deoxy-5-hydroxymethylcytidine-5'-triphosphate in the cytosol. ATP:2'-deoxy-5-hydroxymethylcytidine-5'-diphosphate phosphotransferase (EC 2.7.4.6), encoded by CP102280_1_461.
- ATP + UDP ⇌ ADP + UTP in the cytosol. ATP:UDP phosphotransferase (EC 2.7.4.6), encoded by CP102280_1_461.
- H+ + Formate + UTP → H2O + CO2 + dUTP in the cytosol. Anaerobic Uridine desoxribonucleotide-triphosphate reductase (EC 1.1.98.6), encoded by CP102280_1_2542.
- ATP + dUDP ⇌ ADP + dUTP in the cytosol. ATP:dUDP phosphotransferase (EC 2.7.4.6), encoded by CP102280_1_461.
- ATP + GDP ⇌ ADP + GTP in the cytosol. ATP:GDP phosphotransferase (EC 2.7.4.6), encoded by CP102280_1_461.
- ATP + NDP ⇌ ADP + NTP in the cytosol. ATP:nucleoside-diphosphate phosphotransferase (EC 2.7.4.6), encoded by CP102280_1_461.
- ATP + CDP ⇌ ADP + CTP in the cytosol. ATP:CDP phosphotransferase (EC 2.7.4.6), encoded by CP102280_1_461.
- H+ + Formate + CTP → H2O + CO2 + dCTP in the cytosol. Anaerobic Cytosine desoxribonucleotide-triphosphate reductase (EC 1.1.98.6), encoded by CP102280_1_2542.
- ATP + dCDP ⇌ ADP + dCTP in the cytosol. ATP:dCDP phosphotransferase (EC 2.7.4.6), encoded by CP102280_1_461.
- ATP + IDP ⇌ ADP + ITP in the cytosol. ATP:IDP phosphotransferase (EC 2.7.4.6), encoded by CP102280_1_461.
- ATP + dADP ⇌ ADP + dATP in the cytosol. ATP:dADP phosphotransferase (EC 2.7.4.6), encoded by CP102280_1_461.
- ATP + dGDP ⇌ ADP + dGTP in the cytosol. ATP:dGDP phosphotransferase (EC 2.7.4.6), encoded by CP102280_1_461.
- ATP + dTDP ⇌ ADP + TTP in the cytosol. ATP:dTDP phosphotransferase (EC 2.7.4.6), encoded by CP102280_1_461.
- ATP + dIDP ⇌ ADP + dITP in the cytosol. ATP:dIDP phosphotransferase (EC 2.7.4.6), encoded by CP102280_1_461.
- H+ + ATP + Formate → H2O + CO2 + dATP in the cytosol. Anaerobic Adenosine desoxribonucleotide-triphosphate reductase (EC 1.1.98.6), encoded by CP102280_1_2542.
- H+ + Formate + GTP → H2O + CO2 + dGTP in the cytosol. Anaerobic Guanine desoxribonucleotide-triphosphate reductase (EC 1.1.98.6), encoded by CP102280_1_2542.

Genes: CP102280_1_461, CP102280_1_2542